Metabolic pathways - Fulvivirga lutea (part 5 of 6)
KEGG pathway fuv01100
Organism: Fulvivirga lutea (Prokaryotes > Bacteria > Bacteroidota > Fulvivirga)
Genes are placed on KEGG's reference pathway by orthology. The organism may not use every step.

Further reactions
  3-Oxostearoyl-[acp] <=> (3R)-3-Hydroxyoctadecanoyl-[acyl-carrier protein]. 3-Oxostearoyl-[acp] + NADPH + H+ <=> (3R)-3-Hydroxyoctadecanoyl-[acyl-carrier protein] + NADP+ (R07763, EC 1.1.1.100). Catalysed by 3-oxoacyl-[acyl-carrier protein] reductase: JR347_00140, fabG, JR347_13340.
  (2E)-Octadecenoyl-[acp] <=> Octadecanoyl-[acyl-carrier protein]. (2E)-Octadecenoyl-[acp] + NADH + H+ <=> Octadecanoyl-[acyl-carrier protein] + NAD+ (R07765, EC 1.3.1.9). Catalysed by enoyl-[acyl-carrier protein] reductase I: JR347_09925; enoyl-[acyl-carrier protein] reductase II: JR347_02690.
  Links beta-Carotene and Zeaxanthin. beta-Carotene + 4 Reduced ferredoxin + 2 H+ + 2 Oxygen <=> Zeaxanthin + 4 Oxidized ferredoxin + 2 H2O (R09747, EC 1.14.15.24). Catalysed by beta-carotene 3-hydroxylase: JR347_10470.
  CoA <=> Acyl-carrier protein. CoA + Apo-[acyl-carrier protein] <=> Adenosine 3',5'-bisphosphate + Acyl-carrier protein (R01625, EC 2.7.8.-). Catalysed by 4'-phosphopantetheinyl transferase: JR347_01225.
  Acyl-carrier protein <=> Pantetheine 4'-phosphate. Acyl-carrier protein + H2O <=> Pantetheine 4'-phosphate + Apo-[acyl-carrier protein] (R01623, EC 3.1.4.14). Catalysed by acyl carrier protein phosphodiesterase: JR347_17210.
  Acetoacetyl-CoA <=> Acetoacetate. Succinyl-CoA + Acetoacetate <=> Succinate + Acetoacetyl-CoA (R00410, EC 2.8.3.5). Catalysed by 3-oxoacid CoA-transferase subunit A: JR347_14830; 3-oxoacid CoA-transferase subunit B: JR347_14840.
  Acetoacetyl-CoA <=> (S)-3-Hydroxybutanoyl-CoA. (S)-3-Hydroxybutanoyl-CoA + NADP+ <=> Acetoacetyl-CoA + NADPH + H+ (R01976, EC 1.1.1.157). Catalysed by 3-hydroxybutyryl-CoA dehydrogenase: JR347_04750, JR347_05870, JR347_10575, JR347_13805.
  Propanoyl-CoA <=> 2-Methylacetoacetyl-CoA. Propanoyl-CoA + Acetyl-CoA <=> CoA + 2-Methylacetoacetyl-CoA (R00927, EC 2.3.1.16). Catalysed by acetyl-CoA acyltransferase: JR347_03340.
  L-Glutamate <=> L-Glutamine. L-Glutamine + H2O <=> L-Glutamate + Ammonia (R00256, EC 3.5.1.2, 6.3.5.5). Catalysed by glutaminase: JR347_18055; carbamoyl-phosphate synthase large subunit: carB; carbamoyl-phosphate synthase small subunit: carA.
  2-Oxoglutaramate <=> 2-Oxoglutarate. 2-Oxoglutaramate + H2O <=> 2-Oxoglutarate + Ammonia (R00269, EC 3.5.1.3). Catalysed by omega-amidase: JR347_02240.
  L-Glutamate <=> D-Glutamate (R00260, EC 5.1.1.3). Catalysed by glutamate racemase: JR347_08860, murI (JR347_09935).
  2-Oxoglutarate <=> L-Glutamate. 2 L-Glutamate + NADP+ <=> L-Glutamine + 2-Oxoglutarate + NADPH + H+ (R00114, EC 1.4.1.13). Catalysed by glutamate synthase (NADPH) large chain: gltB; glutamate synthase (NADPH) small chain: JR347_07250.
  L-Glutamate <=> (S)-1-Pyrroline-5-carboxylate. (S)-1-Pyrroline-5-carboxylate + NAD+ + 2 H2O <=> L-Glutamate + NADH + H+ (R00707, EC 1.2.1.88). Catalysed by 1-pyrroline-5-carboxylate dehydrogenase: pruA.
  2-Oxoglutarate <=> L-Glutamate. L-Glutamate + NAD+ + H2O <=> 2-Oxoglutarate + Ammonia + NADH + H+ (R00243, EC 1.4.1.3). Catalysed by glutamate dehydrogenase (NAD(P)+): JR347_04960.
  (4R)-4-Hydroxy-2-oxoglutarate <=> L-erythro-4-Hydroxyglutamate. L-erythro-4-Hydroxyglutamate + 2-Oxoglutarate <=> (4R)-4-Hydroxy-2-oxoglutarate + L-Glutamate (R05052, EC 2.6.1.1). Catalysed by aspartate aminotransferase: JR347_01705.
  L-erythro-4-Hydroxyglutamate <=> L-1-Pyrroline-3-hydroxy-5-carboxylate. L-1-Pyrroline-3-hydroxy-5-carboxylate + NAD+ + 2 H2O <=> L-erythro-4-Hydroxyglutamate + NADH + H+ (R04444, EC 1.2.1.88). Catalysed by 1-pyrroline-5-carboxylate dehydrogenase: pruA.
  L-erythro-4-Hydroxyglutamate <=> L-1-Pyrroline-3-hydroxy-5-carboxylate. L-1-Pyrroline-3-hydroxy-5-carboxylate + NADP+ + 2 H2O <=> L-erythro-4-Hydroxyglutamate + NADPH + H+ (R04445, EC 1.2.1.88). Catalysed by 1-pyrroline-5-carboxylate dehydrogenase: pruA.
  L-erythro-4-Hydroxyglutamate <=> L-4-Hydroxyglutamate semialdehyde. L-erythro-4-Hydroxyglutamate + NADH + H+ <=> L-4-Hydroxyglutamate semialdehyde + NAD+ + H2O (R05051, EC 1.2.1.88). Catalysed by 1-pyrroline-5-carboxylate dehydrogenase: pruA.
  Glycine <=> L-2-Amino-3-oxobutanoic acid. Acetyl-CoA + Glycine <=> CoA + L-2-Amino-3-oxobutanoic acid (R00371, EC 2.3.1.29). Catalysed by glycine C-acetyltransferase: JR347_12275, kbl (JR347_18185).
  Glycine <=> L-Threonine. L-Threonine <=> Glycine + Acetaldehyde (R00751, EC 4.1.2.48). Catalysed by threonine aldolase: JR347_01895.
  Acetate <=> Acetyl adenylate. ATP + Acetate <=> Diphosphate + Acetyl adenylate (R00316, EC 6.2.1.1). Catalysed by acetyl-CoA synthetase: acs.
  Acetyl adenylate <=> Acetyl-CoA. Acetyl adenylate + CoA <=> AMP + Acetyl-CoA (R00236, EC 6.2.1.1). Catalysed by acetyl-CoA synthetase: acs.
  Acetaldehyde <=> Acetate. Acetaldehyde + NAD+ + H2O <=> Acetate + NADH + H+ (R00710, EC 1.2.1.3). Catalysed by aldehyde dehydrogenase (NAD+): JR347_03855.
  alpha-D-Ribose 1,2-cyclic phosphate 5-phosphate <=> D-Ribose 1,5-bisphosphate. alpha-D-Ribose 1,2-cyclic phosphate 5-phosphate + H2O <=> D-Ribose 1,5-bisphosphate (R10205, EC 3.1.4.55). Catalysed by phosphoribosyl 1,2-cyclic phosphate phosphodiesterase: JR347_15265.
  Acetyl phosphate <=> Acetate. Acetyl phosphate + H2O <=> Acetate + Orthophosphate (R00317, EC 3.6.1.7). Catalysed by acylphosphatase: JR347_05635.
  Pyruvate <=> Acetyl-CoA. Pyruvate + CoA + NAD+ <=> Acetyl-CoA + CO2 + NADH + H+ (R00209, EC 1.2.1.104). Catalysed by pyruvate dehydrogenase E1 component subunit alpha: pdhA (JR347_00080); pyruvate dehydrogenase E1 component subunit beta: JR347_10320; dihydrolipoyl dehydrogenase: lpdA, JR347_11195; pyruvate dehydrogenase E2 component (dihydrolipoyllysine-residue acetyltransferase): JR347_14945.
  Pyruvate <=> L-Cysteine. L-Cysteine + H2O <=> Hydrogen sulfide + Pyruvate + Ammonia (R00782, EC 4.4.1.1, 4.4.1.13). Catalysed by cystathionine gamma-lyase: JR347_16995; cysteine-S-conjugate beta-lyase: JR347_03585.
  L-Cystine <=> Thiocysteine. L-Cystine + H2O <=> Pyruvate + Ammonia + Thiocysteine (R02408, EC 4.4.1.1, 4.4.1.13). Catalysed by cystathionine gamma-lyase: JR347_16995; cysteine-S-conjugate beta-lyase: JR347_03585.
  L-Cysteate <=> 3-Sulfopyruvate. L-Cysteate + 2-Oxoglutarate <=> 3-Sulfopyruvate + L-Glutamate (R02433, EC 2.6.1.1). Catalysed by aspartate aminotransferase: JR347_01705.
  D-Alanine <=> D-Alanyl-D-alanine. ATP + 2 D-Alanine <=> ADP + Orthophosphate + D-Alanyl-D-alanine (R01150, EC 6.3.2.4). Catalysed by D-alanine-D-alanine ligase: JR347_09040.
  3-Sulfinylpyruvate <=> 3-Sulfino-L-alanine. 3-Sulfino-L-alanine + 2-Oxoglutarate <=> 3-Sulfinylpyruvate + L-Glutamate (R02619, EC 2.6.1.1). Catalysed by aspartate aminotransferase: JR347_01705.
  L-Cysteine + [Enzyme]-cysteine <=> [Enzyme]-S-sulfanylcysteine. [Enzyme]-cysteine + L-Cysteine <=> [Enzyme]-S-sulfanylcysteine + L-Alanine (R07460, EC 2.8.1.7). Catalysed by cysteine desulfurase: JR347_04605.
  Mercaptopyruvate <=> L-Cysteine. L-Cysteine + 2-Oxoglutarate <=> Mercaptopyruvate + Glutamate (R00896, EC 2.6.1.1). Catalysed by aspartate aminotransferase: JR347_01705.
  Phosphoenolpyruvate <=> Pyruvate. Nucleoside triphosphate + Pyruvate <=> NDP + Phosphoenolpyruvate (R02320, EC 2.7.1.40). Catalysed by pyruvate kinase: pyk.
  2-Oxoglutarate <=> Succinyl-CoA. 2-Oxoglutarate + CoA + NAD+ <=> Succinyl-CoA + CO2 + NADH + H+ (R08549, EC 1.2.1.105). Catalysed by 2-oxoglutarate dehydrogenase E1 component: JR347_05420; dihydrolipoyl dehydrogenase: lpdA, JR347_11195; 2-oxoglutarate dehydrogenase E2 component (dihydrolipoamide succinyltransferase): odhB, JR347_16935.
  D-Glutamate <=> D-Glutamine. D-Glutamine + H2O <=> D-Glutamate + Ammonia (R01579, EC 3.5.1.2). Catalysed by glutaminase: JR347_18055.
  2-Methylpropanoyl-CoA <=> 2-Methylprop-2-enoyl-CoA. 2-Methylpropanoyl-CoA + Acceptor <=> 2-Methylprop-2-enoyl-CoA + Reduced acceptor (R02661, EC 1.3.8.7). Catalysed by acyl-CoA dehydrogenase: JR347_00435.
  2-Methylprop-2-enoyl-CoA <=> (S)-3-Hydroxyisobutyryl-CoA. 2-Methylprop-2-enoyl-CoA + H2O <=> (S)-3-Hydroxyisobutyryl-CoA (R04224, EC 4.2.1.17). Catalysed by enoyl-CoA hydratase: JR347_00925.
  (S)-Methylmalonate semialdehyde <=> Methylmalonate. (S)-Methylmalonate semialdehyde + NAD+ + H2O <=> Methylmalonate + NADH + H+ (R03869, EC 1.2.1.3). Catalysed by aldehyde dehydrogenase (NAD+): JR347_03855.
  Phenylpyruvate <=> 2-Hydroxyphenylacetate. Phenylpyruvate + Oxygen <=> 2-Hydroxyphenylacetate + CO2 (R01372, EC 1.13.11.27). Catalysed by 4-hydroxyphenylpyruvate dioxygenase: hppD.
  L-Phenylalanine <=> 2-Phenylacetamide. L-Phenylalanine + Oxygen <=> 2-Phenylacetamide + CO2 (R00698, EC 1.11.1.21). Catalysed by catalase-peroxidase: katG (JR347_08740).
  L-Phenylalanine <=> L-Tyrosine. Tetrahydrobiopterin + L-Phenylalanine + Oxygen <=> Dihydrobiopterin + L-Tyrosine + H2O (R01795, EC 1.14.16.1). Catalysed by phenylalanine-4-hydroxylase: JR347_11185.
  Mandelonitrile <=> Prunasin. Prunasin + H2O <=> Mandelonitrile + D-Glucose (R02558, EC 3.2.1.21). Catalysed by beta-glucosidase: JR347_12530.
  Prunasin <=> Amygdalin. Prunasin + D-Glucose <=> Amygdalin + H2O (R02985, EC 3.2.1.21). Catalysed by beta-glucosidase: JR347_12530.
  Quercetin <=> Isoquercitrin. Isoquercitrin + H2O <=> Quercetin + beta-D-Glucose (R13065, EC 3.2.1.21). Catalysed by beta-glucosidase: JR347_12530.
  4-Coumaryl alcohol <=> p-Hydroxyphenyl lignin (R04007, EC 1.11.1.21). Catalysed by catalase-peroxidase: katG.
  Coniferyl alcohol <=> Guaiacyl lignin (R02596, EC 1.11.1.21). Catalysed by catalase-peroxidase: katG.
  Sinapyl alcohol <=> Syringyl lignin (R03919, EC 1.11.1.21). Catalysed by catalase-peroxidase: katG.
  Itaconate <=> Itaconyl-CoA. ATP + Itaconate + CoA <=> ADP + Orthophosphate + Itaconyl-CoA (R02404, EC 6.2.1.5). Catalysed by succinyl-CoA synthetase alpha subunit: sucD; succinyl-CoA synthetase beta subunit: sucC.
  2-Aminomuconate <=> gamma-Oxalocrotonate. 2-Aminomuconate + H2O <=> gamma-Oxalocrotonate + Ammonia (R03887, EC 3.5.99.5). Catalysed by 2-aminomuconate deaminase: JR347_17250.
  D-Fructose 6-phosphate <=> D-Fructose 1,6-bisphosphate. Diphosphate + D-Fructose 6-phosphate <=> Orthophosphate + D-Fructose 1,6-bisphosphate (R00764, EC 2.7.1.90). Catalysed by ATP-dependent phosphofructokinase / diphosphate-dependent phosphofructokinase: JR347_03935.
  GTP <=> Guanosine 3'-diphosphate 5'-triphosphate. ATP + GTP <=> AMP + Guanosine 3'-diphosphate 5'-triphosphate (R00429, EC 2.7.6.5). Catalysed by GTP diphosphokinase / guanosine-3',5'-bis(diphosphate) 3'-diphosphatase: JR347_17105.
  Guanosine 3'-diphosphate 5'-triphosphate <=> Guanosine 3',5'-bis(diphosphate). Guanosine 3'-diphosphate 5'-triphosphate + H2O <=> Guanosine 3',5'-bis(diphosphate) + Orthophosphate (R03409, EC 3.6.1.11, 3.6.1.40). Catalysed by exopolyphosphatase / guanosine-5'-triphosphate,3'-diphosphate pyrophosphatase: JR347_01345, JR347_14345.
  Guanosine 3',5'-bis(diphosphate) <=> GDP. Guanosine 3',5'-bis(diphosphate) + H2O <=> GDP + Diphosphate (R00336, EC 3.1.7.2). Catalysed by GTP diphosphokinase / guanosine-3',5'-bis(diphosphate) 3'-diphosphatase: JR347_17105.
  GDP <=> GTP. GTP + Pyruvate <=> GDP + Phosphoenolpyruvate (R00430, EC 2.7.1.40). Catalysed by pyruvate kinase: pyk.
  GTP <=> 3',5'-Cyclic GMP. GTP <=> 3',5'-Cyclic GMP + Diphosphate (R00434, EC 4.6.1.1). Catalysed by adenylate cyclase: JR347_06720, JR347_06795, JR347_09460, JR347_17690.
  Guanine <=> GMP. GMP + Diphosphate <=> Guanine + 5-Phospho-alpha-D-ribose 1-diphosphate (R01229, EC 2.4.2.8). Catalysed by hypoxanthine phosphoribosyltransferase: hpt (JR347_00235).
  Xanthine <=> Xanthosine 5'-phosphate. Xanthosine 5'-phosphate + Diphosphate <=> Xanthine + 5-Phospho-alpha-D-ribose 1-diphosphate (R02142, EC 2.4.2.8). Catalysed by hypoxanthine phosphoribosyltransferase: hpt.
  Xanthosine 5'-phosphate <=> Xanthosine. Xanthosine 5'-phosphate + H2O <=> Xanthosine + Orthophosphate (R02719, EC 3.1.3.5). Catalysed by 5'/3'-nucleotidase: surE.
  Xanthosine <=> Xanthine. Xanthosine + Orthophosphate <=> Xanthine + alpha-D-Ribose 1-phosphate (R02297, EC 2.4.2.1). Catalysed by purine-nucleoside phosphorylase: JR347_04395; purine-nucleoside phosphorylase: deoD.
  dGTP <=> dGMP. dGTP + H2O <=> dGMP + Diphosphate (R01855, EC 3.6.1.-). Catalysed by XTP/dITP diphosphohydrolase: JR347_00110.
  dGTP <=> Deoxyguanosine. dGTP + H2O <=> Deoxyguanosine + Triphosphate (R01856, EC 3.1.5.1). Catalysed by dGTPase: JR347_04660.
  Deoxyguanosine <=> dGMP. dGMP + H2O <=> Deoxyguanosine + Orthophosphate (R01968, EC 3.1.3.5). Catalysed by 5'/3'-nucleotidase: surE.
  Deoxyguanosine <=> Guanine. Deoxyguanosine + Orthophosphate <=> Guanine + 2-Deoxy-D-ribose 1-phosphate (R01969, EC 2.4.2.1). Catalysed by purine-nucleoside phosphorylase: JR347_04395; purine-nucleoside phosphorylase: deoD.
  Dihydrofolate <=> Folate. Dihydrofolate + NAD+ <=> Folate + NADH + H+ (R02235, EC 1.5.1.3). Catalysed by dihydrofolate reductase: JR347_09355.
  Folate <=> Tetrahydrofolate. Tetrahydrofolate + 2 NAD+ <=> Folate + 2 NADH + 2 H+ (R00937, EC 1.5.1.3). Catalysed by dihydrofolate reductase: JR347_09355.
  Folinic acid <=> 5,10-Methenyltetrahydrofolate. ATP + Folinic acid + H+ <=> ADP + Orthophosphate + 5,10-Methenyltetrahydrofolate (R02301, EC 6.3.3.2). Catalysed by 5-formyltetrahydrofolate cyclo-ligase: JR347_02105.
  Tetrahydrofolate <=> 10-Formyltetrahydrofolate. L-Methionyl-tRNA + 10-Formyltetrahydrofolate <=> Tetrahydrofolate + N-Formylmethionyl-tRNA (R03940, EC 2.1.2.9). Catalysed by methionyl-tRNA formyltransferase: JR347_09365, JR347_14635.
  Tetrahydrofolate <=> 5,10-Methenyltetrahydrofolate. 5'-Phosphoribosylglycinamide + 5,10-Methenyltetrahydrofolate + H2O <=> 5'-Phosphoribosyl-N-formylglycinamide + Tetrahydrofolate (R04326, EC 2.1.2.2). Catalysed by phosphoribosylglycinamide formyltransferase 1: purN.
  Folate <=> Tetrahydrofolate. Tetrahydrofolate + 2 NADP+ <=> Folate + 2 NADPH + 2 H+ (R00940, EC 1.5.1.3). Catalysed by dihydrofolate reductase: JR347_09355.
  Dihydrofolate <=> Folate. Dihydrofolate + NADP+ <=> Folate + NADPH + H+ (R02236, EC 1.5.1.3). Catalysed by dihydrofolate reductase: JR347_09355.
  L-Methionine <=> Methanethiol. O-Acetyl-L-homoserine + Methanethiol <=> L-Methionine + Acetate (R00651, EC 2.5.1.49). Catalysed by O-acetylhomoserine (thiol)-lyase: JR347_05560.
  Thiosulfate <=> Sulfite. Thiosulfate + Cyanide ion <=> Sulfite + Thiocyanate (R01931, EC 2.8.1.1). Catalysed by thiosulfate sulfurtransferase: JR347_09205.
  AMP <=> Adenine. AMP + H2O <=> Adenine + D-Ribose 5-phosphate (R00182, EC 3.2.2.4). Catalysed by AMP nucleosidase: JR347_16470.
  Adenosine <=> Adenine. Adenosine + Orthophosphate <=> Adenine + alpha-D-Ribose 1-phosphate (R01561, EC 2.4.2.1). Catalysed by purine-nucleoside phosphorylase: JR347_04395; purine-nucleoside phosphorylase: deoD.
  AMP <=> Adenine. AMP + Diphosphate <=> Adenine + 5-Phospho-alpha-D-ribose 1-diphosphate (R00190, EC 2.4.2.7). Catalysed by adenine phosphoribosyltransferase: JR347_10185.
  ATP <=> 3',5'-Cyclic AMP. ATP <=> 3',5'-Cyclic AMP + Diphosphate (R00089, EC 4.6.1.1). Catalysed by adenylate cyclase: JR347_06720, JR347_06795, JR347_09460, JR347_17690.
  dATP <=> dADP. dATP + Pyruvate <=> dADP + Phosphoenolpyruvate (R01138, EC 2.7.1.40). Catalysed by pyruvate kinase: pyk.
  dADP <=> dAMP. ATP + dAMP <=> ADP + dADP (R01547, EC 2.7.4.3). Catalysed by adenylate kinase: JR347_00240.
  dAMP <=> Deoxyadenosine. dAMP + H2O <=> Deoxyadenosine + Orthophosphate (R02088, EC 3.1.3.5). Catalysed by 5'/3'-nucleotidase: surE.
  Deoxyadenosine <=> Adenine. Deoxyadenosine + Orthophosphate <=> Adenine + 2-Deoxy-D-ribose 1-phosphate (R02557, EC 2.4.2.1). Catalysed by purine-nucleoside phosphorylase: JR347_04395; purine-nucleoside phosphorylase: deoD.
  dAMP <=> Deoxyadenosine. ATP + Deoxyadenosine <=> ADP + dAMP (R02089, EC 2.7.1.76). Catalysed by deoxyadenosine/deoxycytidine kinase: JR347_13570.
  L-Methionine <=> Methanethiol. L-Methionine + H2O <=> Methanethiol + Ammonia + 2-Oxobutanoate (R00654, EC 4.4.1.11). Catalysed by methionine-gamma-lyase: JR347_02190.
  L-Methionine <=> L-Methionine S-oxide. L-Methionine + Thioredoxin disulfide + H2O <=> L-Methionine S-oxide + Thioredoxin (R02025, EC 1.8.4.14). Catalysed by L-methionine (R)-S-oxide reductase: JR347_04950.
  Cob(I)yrinate a,c diamide <=> Adenosyl cobyrinate a,c diamide. Cob(I)yrinate a,c diamide + ATP <=> Adenosyl cobyrinate a,c diamide + Triphosphate (R05220, EC 2.5.1.17). Catalysed by cob(I)alamin adenosyltransferase: JR347_01060.
  1-(5'-Phosphoribosyl)-5-amino-4-imidazolecarboxamide <=> 5-Amino-4-imidazolecarboxyamide. 1-(5'-Phosphoribosyl)-5-amino-4-imidazolecarboxamide + Diphosphate <=> 5-Amino-4-imidazolecarboxyamide + 5-Phospho-alpha-D-ribose 1-diphosphate (R04378, EC 2.4.2.7). Catalysed by adenine phosphoribosyltransferase: JR347_10185.
  Hypoxanthine <=> Adenine. Adenine + H2O <=> Hypoxanthine + Ammonia (R01244, EC 3.5.4.2). Catalysed by adenine deaminase: ade (JR347_10105).
  Hypoxanthine <=> Deoxyinosine. Deoxyinosine + Orthophosphate <=> Hypoxanthine + 2-Deoxy-D-ribose 1-phosphate (R02748, EC 2.4.2.1). Catalysed by purine-nucleoside phosphorylase: JR347_04395; purine-nucleoside phosphorylase: deoD.
  IMP <=> Hypoxanthine. IMP + Diphosphate <=> Hypoxanthine + 5-Phospho-alpha-D-ribose 1-diphosphate (R01132, EC 2.4.2.8). Catalysed by hypoxanthine phosphoribosyltransferase: hpt.
  Dimethylallyl diphosphate <=> tRNA containing 6-isopentenyladenosine. Dimethylallyl diphosphate + tRNA adenine <=> Diphosphate + tRNA containing 6-isopentenyladenosine (R01122, EC 2.5.1.75). Catalysed by tRNA dimethylallyltransferase: miaA (JR347_15245).
  3-Methyl-2-oxobutanoic acid <=> L-Valine. L-Valine + H2O + NAD+ <=> 3-Methyl-2-oxobutanoic acid + Ammonia + NADH + H+ (R01434, EC 1.4.1.9). Catalysed by leucine dehydrogenase: JR347_03095.
  3-Methyl-2-oxobutanoic acid <=> [Dihydrolipoyllysine-residue (2-methylpropanoyl)transferase] S-(2-methylpropanoyl)dihydrolipoyllysine. 3-Methyl-2-oxobutanoic acid + Enzyme N6-(lipoyl)lysine <=> [Dihydrolipoyllysine-residue (2-methylpropanoyl)transferase] S-(2-methylpropanoyl)dihydrolipoyllysine + CO2 (R01701, EC 1.2.4.4). Catalysed by 2-oxoisovalerate dehydrogenase E1 component: JR347_02060, JR347_15070.
  2-Oxobutanoate <=> 2-(alpha-Hydroxypropyl)thiamine diphosphate. 2-Oxobutanoate + Thiamin diphosphate <=> 2-(alpha-Hydroxypropyl)thiamine diphosphate + CO2 (R10996, EC 1.2.4.4). Catalysed by 2-oxoisovalerate dehydrogenase E1 component: JR347_02060, JR347_15070.
  2-(alpha-Hydroxypropyl)thiamine diphosphate <=> Enzyme N6-(S-propyldihydrolipoyl)lysine. 2-(alpha-Hydroxypropyl)thiamine diphosphate + Enzyme N6-(lipoyl)lysine <=> Enzyme N6-(S-propyldihydrolipoyl)lysine + Thiamin diphosphate (R10997, EC 1.2.4.4). Catalysed by 2-oxoisovalerate dehydrogenase E1 component: JR347_02060, JR347_15070.
  (S)-3-Methyl-2-oxopentanoic acid <=> L-Isoleucine. L-Isoleucine + NAD+ + H2O <=> (S)-3-Methyl-2-oxopentanoic acid + Ammonia + NADH + H+ (R02196, EC 1.4.1.9). Catalysed by leucine dehydrogenase: JR347_03095.
  (S)-3-Methyl-2-oxopentanoic acid <=> [Dihydrolipoyllysine-residue (2-methylpropanoyl)transferase] S-(2-methylbutanoyl)dihydrolipoyllysine. (S)-3-Methyl-2-oxopentanoic acid + Enzyme N6-(lipoyl)lysine <=> [Dihydrolipoyllysine-residue (2-methylpropanoyl)transferase] S-(2-methylbutanoyl)dihydrolipoyllysine + CO2 (R04225, EC 1.2.4.4). Catalysed by 2-oxoisovalerate dehydrogenase E1 component: JR347_02060, JR347_15070.
  D-Fructose 1-phosphate <=> Glycerone phosphate. D-Fructose 1-phosphate <=> Glycerone phosphate + D-Glyceraldehyde (R02568, EC 4.1.2.13). Catalysed by fructose-bisphosphate aldolase, class II: fbaA.
  beta-D-Glucose <=> beta-D-Glucose 6-phosphate. ATP + beta-D-Glucose <=> ADP + beta-D-Glucose 6-phosphate (R01600, EC 2.7.1.2). Catalysed by glucokinase: JR347_11545.
  beta-D-Glucose <=> beta-D-Glucose 6-phosphate. Polyphosphate + beta-D-Glucose <=> Polyphosphate + beta-D-Glucose 6-phosphate (R02187, EC 2.7.1.63). Catalysed by polyphosphate glucokinase: JR347_15955.
  CTP <=> CMP. CTP + H2O <=> CMP + Diphosphate (R00515, EC 3.6.1.-). Catalysed by nucleoside triphosphate pyrophosphatase: maf (JR347_12260).
  CMP <=> Cytidine. CMP + H2O <=> Cytidine + Orthophosphate (R00511, EC 3.1.3.5). Catalysed by 5'/3'-nucleotidase: surE.
  Cytidine <=> Uridine. Cytidine + H2O <=> Uridine + Ammonia (R01878, EC 3.5.4.5). Catalysed by cytidine deaminase: cdd (JR347_00815).
  CMP <=> Cytidine. ATP + Cytidine <=> ADP + CMP (R00513, EC 2.7.1.48). Catalysed by uridine kinase: JR347_00105.
  CMP <=> Cytidine. UTP + Cytidine <=> UDP + CMP (R00516). Catalysed by uridine kinase: JR347_00105.
  CMP <=> Cytidine. GTP + Cytidine <=> GDP + CMP (R00517, EC 2.7.1.48). Catalysed by uridine kinase: JR347_00105.
  CMP <=> Cytidine. dATP + Cytidine <=> dADP + CMP (R01548). Catalysed by uridine kinase: JR347_00105.
  CMP <=> Cytidine. dGTP + Cytidine <=> dGDP + CMP (R02091). Catalysed by uridine kinase: JR347_00105.
  CMP <=> Cytidine. dCTP + Cytidine <=> dCDP + CMP (R02371). Catalysed by uridine kinase: JR347_00105.
  CMP <=> Cytidine. dUTP + Cytidine <=> dUDP + CMP (R02372). Catalysed by uridine kinase: JR347_00105.
  CDP <=> CMP. ATP + CMP <=> ADP + CDP (R00512, EC 2.7.4.25). Catalysed by CMP/dCMP kinase: JR347_08060.
  dUMP <=> dCMP. dCMP + H2O <=> dUMP + Ammonia (R01663, EC 3.5.4.12). Catalysed by dCMP deaminase: JR347_14965.
  L-Serine <=> Dehydroalanine. L-Serine <=> Dehydroalanine + H2O (R00590, EC 4.3.1.17). Catalysed by L-serine dehydratase: sdaAA, sdaAB.
  L-Serine <=> L-Cysteine. L-Serine + Hydrogen sulfide <=> L-Cysteine + H2O (R00891, EC 4.2.1.22). Catalysed by cystathionine beta-synthase: JR347_09615.
  L-Serine <=> 5,10-Methylenetetrahydromethanopterin. L-Serine + 5,6,7,8-Tetrahydromethanopterin <=> 5,10-Methylenetetrahydromethanopterin + Glycine + H2O (R09099, EC 2.1.2.1). Catalysed by glycine hydroxymethyltransferase: JR347_05705.
  Chitobiose <=> N-Acetyl-D-glucosamine. Chitobiose + H2O <=> 2 N-Acetyl-D-glucosamine (R00022, EC 3.2.1.52). Catalysed by beta-N-acetylhexosaminidase: JR347_02660.
  Uroporphyrinogen I <=> Coproporphyrinogen I. Uroporphyrinogen I <=> Coproporphyrinogen I + 4 CO2 (R04972, EC 4.1.1.37). Catalysed by uroporphyrinogen decarboxylase: hemE.
  Protoporphyrin <=> Magnesium protoporphyrin. ATP + Protoporphyrin + Magnesium cation + H2O <=> ADP + Orthophosphate + Magnesium protoporphyrin + 2 H+ (R03877, EC 6.6.1.1). Catalysed by magnesium chelatase subunit I: JR347_17500.
  Heme <=> Heme O. Heme + H2O + trans,trans-Farnesyl diphosphate <=> Heme O + Diphosphate (R07411, EC 2.5.1.141). Catalysed by heme o synthase: cyoE (JR347_16165).
  Heme O <=> Heme A. Heme O + H2O + 2 Acceptor <=> Heme A + 2 Reduced acceptor (R07412, EC 1.17.99.9). Catalysed by heme a synthase: JR347_16170.
  alpha-D-Ribose 1-phosphate <=> D-Ribose 5-phosphate (R01057, EC 5.4.2.2). Catalysed by phosphoglucomutase: JR347_14415.
  UMP <=> UTP. UTP + H2O <=> UMP + Diphosphate (R00662, EC 3.6.1.-). Catalysed by nucleoside triphosphate pyrophosphatase: maf.
  UMP <=> Uridine. UMP + H2O <=> Uridine + Orthophosphate (R00963, EC 3.1.3.5). Catalysed by 5'/3'-nucleotidase: surE.
  UMP <=> Uracil. UMP + Diphosphate <=> Uracil + 5-Phospho-alpha-D-ribose 1-diphosphate (R00966, EC 2.4.2.9). Catalysed by uracil phosphoribosyltransferase: upp (JR347_00225); pyrimidine operon attenuation protein / uracil phosphoribosyltransferase: JR347_05080, pyrR (JR347_10005).
  UMP <=> Uridine. UTP + Uridine <=> UDP + UMP (R00967). Catalysed by uridine kinase: JR347_00105.
  UMP <=> Uridine. GTP + Uridine <=> GDP + UMP (R00968, EC 2.7.1.48). Catalysed by uridine kinase: JR347_00105.
  UMP <=> Uridine. ITP + Uridine <=> IDP + UMP (R00970). Catalysed by uridine kinase: JR347_00105.
  UMP <=> Uridine. dGTP + Uridine <=> dGDP + UMP (R01880). Catalysed by uridine kinase: JR347_00105.
  UMP <=> Uridine. dTTP + Uridine <=> dTDP + UMP (R02097). Catalysed by uridine kinase: JR347_00105.
  UMP <=> Uridine. dCTP + Uridine <=> dCDP + UMP (R02327). Catalysed by uridine kinase: JR347_00105.
  UMP <=> Uridine. dUTP + Uridine <=> dUDP + UMP (R02332). Catalysed by uridine kinase: JR347_00105.
  Thiamin diphosphate <=> Thiamin monophosphate. Thiamin diphosphate + H2O <=> Thiamin monophosphate + Orthophosphate (R00615, EC 3.6.1.-). Catalysed by ribosome biogenesis GTPase / thiamine phosphate phosphatase: rsgA.
  Thiamin diphosphate <=> Thiamin triphosphate. Thiamin diphosphate + ADP <=> Thiamin triphosphate + AMP (R11319, EC 2.7.4.3). Catalysed by adenylate kinase: JR347_00240.
  Inositol 1-phosphate <=> myo-Inositol. Inositol 1-phosphate + H2O <=> myo-Inositol + Orthophosphate (R01185, EC 3.1.3.25). Catalysed by myo-inositol-1(or 4)-monophosphatase: JR347_06540.
  2-Polyprenyl-6-methoxy-1,4-benzoquinone <=> 2-Polyprenyl-3-methyl-6-methoxy-1,4-benzoquinone. 2-Polyprenyl-6-methoxy-1,4-benzoquinone + S-Adenosyl-L-methionine <=> 2-Polyprenyl-3-methyl-6-methoxy-1,4-benzoquinone + S-Adenosyl-L-homocysteine (R08774). Catalysed by demethylmenaquinone methyltransferase / 2-methoxy-6-polyprenyl-1,4-benzoquinol methylase: ubiE.
  meso-2,6-Diaminoheptanedioate <=> UDP-N-acetylmuramoyl-L-alanyl-gamma-D-glutamyl-meso-2,6-diaminopimelate. ATP + UDP-N-acetylmuramoyl-L-alanyl-D-glutamate + meso-2,6-Diaminoheptanedioate <=> ADP + Orthophosphate + UDP-N-acetylmuramoyl-L-alanyl-gamma-D-glutamyl-meso-2,6-diaminopimelate (R02788, EC 6.3.2.13). Catalysed by UDP-N-acetylmuramoyl-L-alanyl-D-glutamate--2,6-diaminopimelate ligase: JR347_08125.
  UDP-N-acetylmuramoyl-L-alanyl-gamma-D-glutamyl-meso-2,6-diaminopimelate <=> UDP-N-acetylmuramoyl-L-alanyl-D-glutamyl-6-carboxy-L-lysyl-D-alanyl-D-alanine. ATP + UDP-N-acetylmuramoyl-L-alanyl-gamma-D-glutamyl-meso-2,6-diaminopimelate + D-Alanyl-D-alanine <=> ADP + Orthophosphate + UDP-N-acetylmuramoyl-L-alanyl-D-glutamyl-6-carboxy-L-lysyl-D-alanyl-D-alanine (R04617, EC 6.3.2.10). Catalysed by Alr-MurF fusion protein: JR347_02890; UDP-N-acetylmuramoyl-tripeptide--D-alanyl-D-alanine ligase: murF (JR347_02255).
  UDP-N-acetylmuramoyl-L-alanyl-D-glutamyl-6-carboxy-L-lysyl-D-alanyl-D-alanine <=> Undecaprenyl-diphospho-N-acetylmuramoyl-L-alanyl-D-glutamyl-meso-2,6-diaminopimeloyl-D-alanyl-D-alanine. UDP-N-acetylmuramoyl-L-alanyl-D-glutamyl-6-carboxy-L-lysyl-D-alanyl-D-alanine + di-trans,poly-cis-Undecaprenyl phosphate <=> UMP + Undecaprenyl-diphospho-N-acetylmuramoyl-L-alanyl-D-glutamyl-meso-2,6-diaminopimeloyl-D-alanyl-D-alanine (R05630, EC 2.7.8.13). Catalysed by phospho-N-acetylmuramoyl-pentapeptide-transferase: JR347_08130.
  Undecaprenyl-diphospho-N-acetylmuramoyl-L-alanyl-D-glutamyl-meso-2,6-diaminopimeloyl-D-alanyl-D-alanine <=> Undecaprenyl-diphospho-N-acetylmuramoyl-(N-acetylglucosamine)-L-alanyl-D-glutamyl-meso-2,6-diaminopimeloyl-D-alanyl-D-alanine. Undecaprenyl-diphospho-N-acetylmuramoyl-L-alanyl-D-glutamyl-meso-2,6-diaminopimeloyl-D-alanyl-D-alanine + UDP-N-acetyl-alpha-D-glucosamine <=> Undecaprenyl-diphospho-N-acetylmuramoyl-(N-acetylglucosamine)-L-alanyl-D-glutamyl-meso-2,6-diaminopimeloyl-D-alanyl-D-alanine + UDP (R05032, EC 2.4.1.227). Catalysed by UDP-N-acetylglucosamine--N-acetylmuramyl-(pentapeptide) pyrophosphoryl-undecaprenol N-acetylglucosamine transferase: murG (JR347_08145).
  Sucrose <=> D-Glucose + D-Fructose. Sucrose + H2O <=> D-Fructose + D-Glucose (R00801, EC 3.2.1.20). Catalysed by alpha-glucosidase: JR347_08770, JR347_11495.
  UDP-glucose <=> alpha,alpha'-Trehalose 6-phosphate. UDP-glucose + alpha-D-Glucose 6-phosphate <=> UDP + alpha,alpha'-Trehalose 6-phosphate (R02737, EC 2.4.1.15). Catalysed by trehalose 6-phosphate synthase/phosphatase: JR347_11345.
  alpha,alpha'-Trehalose 6-phosphate <=> alpha,alpha-Trehalose. alpha,alpha'-Trehalose 6-phosphate + H2O <=> alpha,alpha-Trehalose + Orthophosphate (R02778, EC 3.1.3.12). Catalysed by trehalose 6-phosphate synthase/phosphatase: JR347_11345.
  Cellobiose <=> D-Glucose. Cellobiose + H2O <=> 2 D-Glucose (R00306, EC 3.2.1.21). Catalysed by beta-glucosidase: JR347_12530.
  Cellodextrin <=> Cellobiose. Cellodextrin + (n-2) H2O <=> (n-2) D-Glucose + Cellobiose (R02887, EC 3.2.1.21). Catalysed by beta-glucosidase: JR347_12530.
  1,3-beta-D-Glucan <=> D-Glucose. 1,3-beta-D-Glucan + H2O <=> D-Glucose + 1,3-beta-D-Glucan (R00308, EC 3.2.1.58). Catalysed by glucan 1,3-beta-glucosidase: JR347_12510.
  beta-D-Glucoside <=> D-Glucose. beta-D-Glucoside + H2O <=> D-Glucose + ROH (R03527, EC 3.2.1.21). Catalysed by beta-glucosidase: JR347_12530.
  D-Glucuronolactone <=> D-Glucarate. D-Glucuronolactone + NAD+ + 2 H2O <=> D-Glucarate + NADH + H+ (R02957, EC 1.2.1.3). Catalysed by aldehyde dehydrogenase (NAD+): JR347_03855.
  Indole-3-acetaldehyde <=> Indole-3-acetate. Indole-3-acetaldehyde + NAD+ + H2O <=> Indole-3-acetate + NADH + H+ (R02678, EC 1.2.1.3). Catalysed by aldehyde dehydrogenase (NAD+): JR347_03855.
  L-Formylkynurenine <=> Formylanthranilate. L-Formylkynurenine + H2O <=> Formylanthranilate + L-Alanine (R03936, EC 3.7.1.3). Catalysed by kynureninase: kynU.
  Anthranilate <=> L-Kynurenine. L-Kynurenine + H2O <=> Anthranilate + L-Alanine (R00987, EC 3.7.1.3). Catalysed by kynureninase: kynU.
  3-Hydroxyanthranilate <=> Cinnavalininate. 2 3-Hydroxyanthranilate + 4 Oxygen <=> Cinnavalininate + 2 Superoxide + 2 Hydrogen peroxide + 2 H+ (R02670, EC 1.11.1.21). Catalysed by catalase-peroxidase: katG.
  Nicotinate D-ribonucleotide <=> Deamino-NAD+. Deamino-NAD+ + H2O <=> AMP + Nicotinate D-ribonucleotide (R03004, EC 3.6.1.22). Catalysed by NAD+ diphosphatase: nudC (JR347_01800).
  Nicotinate D-ribonucleotide <=> Nicotinate D-ribonucleoside. Nicotinate D-ribonucleotide + H2O <=> Nicotinate D-ribonucleoside + Orthophosphate (R03346, EC 3.1.3.5). Catalysed by 5'/3'-nucleotidase: surE.
